One subsystem of AGORA2 Aeromonas hydrophila ML09 119, a genome-scale metabolic model of Aeromonas hydrophila ML09 119, version 2.01: 17 reactions and 30 genes.

- 5-hydroxy-L-tryptophan + proton → Carbon dioxide + Serotonin in the cytosol. 5-Hydroxy-L-Tryptophan Decarboxy-Lyase (EC 4.1.1.28), encoded by WP_016349356.1 or AHML_RS03065.
- 5-hydroxykynurenine + proton → 5-Hydroxykynurenamine + Carbon dioxide in the cytosol. 5-Hydroxykynurenamine Decarboxy-Lyase (EC 4.1.1.28), encoded by AHML_RS03065 or WP_016349356.1.
- 2 Acetyl-CoA ⇌ Acetoacetyl-CoA + Coenzyme A in the cytosol. Acetyl Coenzyme A C-Acetyltransferase (EC 2.3.1.9), encoded by (AHML_RS00765 or AHML_RS12265 or WP_016350819.1 or WP_016348993.1) or (WP_016350829.1 or AHML_RS12265 or AHML_RS12325 or AHML_RS00765).
- chorismate + L-glutamine → anthranilate + L-glutamate + proton + Pyruvate in the cytosol. anthranilate synthase (EC 4.1.3.27), encoded by 1288394.3.3162_1.peg or 1288394.3.3163_2.peg.
- anthranilate + 5-Phospho-alpha-D-ribose 1-diphosphate → Diphosphate + N-(5-Phospho-D-ribosyl)anthranilate in the cytosol. anthranilate phosphoribosyltransferase (EC 2.4.2.18), encoded by 1288394.3.3164_5.peg.
- N-(5-Phospho-D-ribosyl)anthranilate ⇌ 1-(2-Carboxyphenylamino)-1-deoxy-D-ribulose 5-phosphate in the cytosol. phosphoribosylanthranilate isomerase (EC 5.3.1.24), encoded by 1288394.3.3165_9_6.peg.
- 1-(2-Carboxyphenylamino)-1-deoxy-D-ribulose 5-phosphate + proton → C-(3-Indolyl)-glycerol 3-phosphate + Carbon dioxide + Water in the cytosol. indole-3-glycerol-phosphate synthase (EC 4.1.1.48), encoded by 1288394.3.3165_9_6.peg.
- C-(3-Indolyl)-glycerol 3-phosphate + L-serine → Glyceraldehyde 3-phosphate + Water + L-tryptophan in the cytosol. tryptophan synthase (indoleglycerol phosphate) (EC 4.2.1.20), encoded by 1288394.3.3166_11.peg or 1288394.3.3167_10.peg.
- C-(3-Indolyl)-glycerol 3-phosphate ⇌ Glyceraldehyde 3-phosphate + Indole in the cytosol. (1S,2R)-1-C-(indol-3-yl)glycerol 3-phosphate (EC 4.2.1.20), encoded by (AHML_RS15605 and AHML_RS15600) or AHML_RS00510.
- Indole + L-serine → Water + L-tryptophan in the cytosol. tryptophan synthase (indole) (EC 4.2.1.122, 4.2.1.20), encoded by (AHML_RS15600 and AHML_RS15605) or AHML_RS00510.
- proton + L-tryptophan → Carbon dioxide + Tryptamine in the cytosol. L-Tryptophan Decarboxy-Lyase (EC 4.1.1.28), encoded by AHML_RS03065 or WP_016349356.1.
- Water + L-tryptophan → Indole + Ammonium + Pyruvate in the cytosol. Tryptophanase (L-tryptophan) irreversible, encoded by AHML_RS10610.
- chorismate + Ammonium → anthranilate + Water + proton + Pyruvate in the cytosol. anthranilate synthase 2 (EC 4.1.3.27), encoded by (AHML_RS15585 and AHML_RS15580) or (WP_016350705.1 or AHML_RS11630).
- 5-(beta-Formylethyl)-4,6-dihydroxypicolinate + Water + Nicotinamide adenine dinucleotide phosphate ⇌ 5-(beta-Carboxyethyl)-4,6-dihydroxypicolinate + 2 proton + Nicotinamide adenine dinucleotide phosphate - reduced in the cytosol. 5-(2-Formylethyl)-4,6-dihydroxypicolinate: NADP+ Oxidoreductase, encoded by AHML_RS14215 or WP_016350519.1 or WP_016351142.1 or AHML_RS10520.
- 5-(beta-Formylethyl)-4,6-dihydroxypicolinate + Water + Nicotinamide adenine dinucleotide ⇌ 5-(beta-Carboxyethyl)-4,6-dihydroxypicolinate + 2 proton + Nicotinamide adenine dinucleotide - reduced in the cytosol. 5-(2-Formylethyl)-4,6-dihydroxypicolinate: NAD+ Oxidoreductase, encoded by AHML_RS10520 or WP_016351142.1 or AHML_RS14215 or WP_016350519.1.
- 2 3-hydroxyanthranilate + 4 O2 → Cinnavalininate + 2 Hydrogen peroxide + 4 proton + 2 superoxide in the cytosol. Catalase (EC 1.11.1.6), encoded by AHML_RS07155 or WP_016352245.1 or AHML_RS21255.
- cis,cis-2-amino-3-(3-oxoprop-1-enyl)but-2-enedioate + proton → 2-aminomuconate 6-semialdehyde(1-) + Carbon dioxide in the cytosol. Picolinic Acid Decarboxylase (EC 4.1.1.45), encoded by WP_016349331.1.

Subsystem: Tryptophan metabolism